A KEGG organism pathway
Organism: Escherichia coli O145:H28 RM13516 (EHEC) (Prokaryotes > Bacteria > Enterobacteria > Escherichia)
Projected from a reference pathway through KEGG orthologs, so not all of it need apply to this organism.

## Reaction sequence 1 (genes listed for only part of it)
1. Sulfur-carrier protein => Adenylyl-[sulfur-carrier protein]. Sulfur-carrier protein + ATP <=> Adenylyl-[sulfur-carrier protein] + Diphosphate (R07459, EC 2.7.7.73). Catalysed by sulfur carrier protein ThiS adenylyltransferase: thiF (ECRM13516_4849).
2. Adenylyl-[sulfur-carrier protein] => Thiocarboxy-[sulfur-carrier protein]. [Enzyme]-S-sulfanylcysteine + Adenylyl-[sulfur-carrier protein] + Reduced acceptor <=> AMP + Thiocarboxy-[sulfur-carrier protein] + [Enzyme]-cysteine + Acceptor (R07461, EC 2.8.1.4). Catalysed by tRNA uracil 4-sulfurtransferase: yajK (ECRM13516_0406).
3. New starting compound: L-Tyrosine => Iminoglycine. L-Tyrosine + S-Adenosyl-L-methionine + Reduced acceptor <=> Iminoglycine + 4-Cresol + 5'-Deoxyadenosine + L-Methionine + Acceptor (R10246, EC 4.1.99.19). Catalysed by 2-iminoacetate synthase: thiH (ECRM13516_4846).
4. 1-Deoxy-D-xylulose 5-phosphate + Iminoglycine + Thiocarboxy-[sulfur-carrier protein] => 2-[(2R,5Z)-2-Carboxy-4-methylthiazol-5(2H)-ylidene]ethyl phosphate. 1-Deoxy-D-xylulose 5-phosphate + Iminoglycine + Thiocarboxy-[sulfur-carrier protein] <=> 2-[(2R,5Z)-2-Carboxy-4-methylthiazol-5(2H)-ylidene]ethyl phosphate + Sulfur-carrier protein + 2 H2O (R10247, EC 2.8.1.10). Catalysed by thiazole synthase: thiG (ECRM13516_4847).
5. 2-[(2R,5Z)-2-Carboxy-4-methylthiazol-5(2H)-ylidene]ethyl phosphate => 2-(2-Carboxy-4-methylthiazol-5-yl)ethyl phosphate. Reaction R09977. No gene is listed for this step.
6. New starting compound: Aminoimidazole ribotide => 4-Amino-2-methyl-5-(phosphooxymethyl)pyrimidine. Aminoimidazole ribotide + S-Adenosyl-L-methionine <=> 4-Amino-2-methyl-5-(phosphooxymethyl)pyrimidine + 5'-Deoxyadenosine + L-Methionine + Formate + CO (R03472, EC 4.1.99.17). Catalysed by phosphomethylpyrimidine synthase: thiC (ECRM13516_4851).
7. 4-Amino-2-methyl-5-(phosphooxymethyl)pyrimidine => 4-Amino-5-hydroxymethyl-2-methylpyrimidine diphosphate. ATP + 4-Amino-2-methyl-5-(phosphooxymethyl)pyrimidine <=> ADP + 4-Amino-5-hydroxymethyl-2-methylpyrimidine diphosphate (R04509, EC 2.7.4.7). Catalysed by hydroxymethylpyrimidine/phosphomethylpyrimidine kinase: thiD (ECRM13516_2732).
8. 4-Amino-5-hydroxymethyl-2-methylpyrimidine diphosphate + 2-(2-Carboxy-4-methylthiazol-5-yl)ethyl phosphate => Thiamin monophosphate. 4-Amino-5-hydroxymethyl-2-methylpyrimidine diphosphate + 2-(2-Carboxy-4-methylthiazol-5-yl)ethyl phosphate <=> Thiamin monophosphate + Diphosphate + CO2 (R10712, EC 2.5.1.3). Catalysed by thiamine-phosphate pyrophosphorylase: thiE (ECRM13516_4850).
9. Thiamin monophosphate => Thiamin diphosphate. ATP + Thiamin monophosphate <=> ADP + Thiamin diphosphate (R00617, EC 2.7.4.16). Catalysed by thiamine-monophosphate kinase: thiL (ECRM13516_0399).

## Reaction sequence 2
1. 5-(2-Hydroxyethyl)-4-methylthiazole => 4-Methyl-5-(2-phosphooxyethyl)thiazole. ATP + 5-(2-Hydroxyethyl)-4-methylthiazole <=> ADP + 4-Methyl-5-(2-phosphooxyethyl)thiazole (R04448, EC 2.7.1.50). Catalysed by hydroxyethylthiazole kinase: thiM (ECRM13516_2733).
2. New starting compound: 4-Amino-5-hydroxymethyl-2-methylpyrimidine => 4-Amino-2-methyl-5-(phosphooxymethyl)pyrimidine. ATP + 4-Amino-5-hydroxymethyl-2-methylpyrimidine <=> ADP + 4-Amino-2-methyl-5-(phosphooxymethyl)pyrimidine (R03471, EC 2.7.1.49). Catalysed by hydroxymethylpyrimidine/phosphomethylpyrimidine kinase: thiD.
3. 4-Amino-2-methyl-5-(phosphooxymethyl)pyrimidine => 4-Amino-5-hydroxymethyl-2-methylpyrimidine diphosphate. Reaction R04509 (thiD), as in step 7 of reaction sequence 1.
4. 4-Amino-5-hydroxymethyl-2-methylpyrimidine diphosphate + 4-Methyl-5-(2-phosphooxyethyl)thiazole => Thiamin monophosphate. 4-Amino-5-hydroxymethyl-2-methylpyrimidine diphosphate + 4-Methyl-5-(2-phosphooxyethyl)thiazole <=> Diphosphate + Thiamin monophosphate (R03223, EC 2.5.1.3). Catalysed by thiamine-phosphate pyrophosphorylase: thiE.

## Further reactions
Thiamin monophosphate => Thiamine. Thiamin monophosphate + H2O <=> Thiamine + Orthophosphate (R02135, EC 3.1.3.1, 3.1.3.100). Catalysed by alkaline phosphatase: phoA (ECRM13516_0361); ribosome biogenesis GTPase / thiamine phosphate phosphatase: yjeQ (ECRM13516_5186).
Thiamin diphosphate => Thiamin monophosphate. Thiamin diphosphate + H2O <=> Thiamin monophosphate + Orthophosphate (R00615, EC 3.6.1.-). Catalysed by ribosome biogenesis GTPase / thiamine phosphate phosphatase: yjeQ.
Thiamin diphosphate => Thiamin triphosphate. Thiamin diphosphate + ADP <=> Thiamin triphosphate + AMP (R11319, EC 2.7.4.3). Catalysed by adenylate kinase: adk (ECRM13516_0458).
Thiamine => Thiamin monophosphate. ATP + Thiamine <=> ADP + Thiamin monophosphate (R02134, EC 2.7.1.89). Catalysed by thiamine kinase: thiK (ECRM13516_1356).
D-Glyceraldehyde 3-phosphate + Pyruvate => 1-Deoxy-D-xylulose 5-phosphate. Pyruvate + D-Glyceraldehyde 3-phosphate <=> 1-Deoxy-D-xylulose 5-phosphate + CO2 (R05636, EC 2.2.1.7). Catalysed by 1-deoxy-D-xylulose-5-phosphate synthase: dxs (ECRM13516_0403).
[Enzyme]-cysteine + L-Cysteine => [Enzyme]-S-sulfanylcysteine. [Enzyme]-cysteine + L-Cysteine <=> [Enzyme]-S-sulfanylcysteine + L-Alanine (R07460, EC 2.8.1.7). Catalysed by cysteine desulfurase: yfhO (ECRM13516_3218).

## Compounds on the reference map, across all species
NAD+; Pyridoxal phosphate; Pyruvate; Glycine; Thiamin diphosphate; L-Tyrosine; L-Cysteine; D-Glyceraldehyde 3-phosphate; Thiamine; Thiamin monophosphate; 4-Amino-5-hydroxymethyl-2-methylpyrimidine; Thiamine acetic acid; Thiamin triphosphate; Aminoimidazole ribotide; 5-(2-Hydroxyethyl)-4-methylthiazole; 4-Methyl-5-(2-phosphooxyethyl)thiazole; 4-Amino-2-methyl-5-(phosphooxymethyl)pyrimidine; 4-Amino-5-hydroxymethyl-2-methylpyrimidine diphosphate; Thiamine aldehyde; 1-Deoxy-D-xylulose 5-phosphate; Iminoglycine; Sulfur-carrier protein; [Enzyme]-cysteine; [Enzyme]-S-sulfanylcysteine; Adenylyl-[sulfur-carrier protein]; Thiocarboxy-[sulfur-carrier protein]; N-Formyl-4-amino-5-aminomethyl-2-methylpyrimidine; 2-[(2R,5Z)-2-Carboxy-4-methylthiazol-5(2H)-ylidene]ethyl phosphate; 2-(2-Carboxy-4-methylthiazol-5-yl)ethyl phosphate; 4-Amino-5-aminomethyl-2-methylpyrimidine; ADP-5-ethyl-4-methylthiazole-2-carboxylate

This pathway is Thiamine metabolism - Escherichia coli O145:H28 RM13516 (EHEC).
KEGG pathway ecoh00730
Class: Metabolism > Metabolism of cofactors and vitamins

## Modules complete in this genome
Thiamine biosynthesis, prokaryotes, AIR (+ DXP/tyrosine) => TMP/TPP (M00127)
Thiamine salvage pathway, HMP/HET => TMP (M00899)

## Related pathways
Glycolysis / Gluconeogenesis; Purine metabolism; Glycine, serine and threonine metabolism; Cysteine and methionine metabolism; Phenylalanine, tyrosine and tryptophan biosynthesis; Vitamin B6 metabolism
